Lysine metabolism in an organism or community that the file does not name
Subsystem of SRR9220383.asm1 (Gibbons-Lab/2021_microbiome_course_data), a genome-scale metabolic model of an organism or community that the file does not name. It holds 5 reactions and 3 genes.
The model file names no subsystems; reactions are grouped by the subsystem or pathway that their identifiers have in BiGG, VMH, KEGG or MetaCyc, so a group may be only a fragment of its pathway.

1. L-aminoadipate-semialdehyde dehydrogenase (NADH) (AASAD3), EC 1.2.1.31
   L 2 Aminoadipate 6 semialdehyde + H2O + NAD+ => L 2 Aminoadipate + 2 H+ + NADH  (cytosol)

2. 2 aminoadipate transaminase (AATA), EC 2.6.1.39
   2 Oxoadipate + L-Glutamate <=> L 2 Aminoadipate + 2-Oxoglutarate  (cytosol)
   Genes: k141_12_129 or k141_14_210

3. Glutaryl-CoA synthetase (GLCOAS), EC 6.2.1.6
   ATP + CoA + Glutarate => ADP + Glutaryl-CoA mitochondria + Phosphate  (cytosol)
   Genes: k141_12_100

4. Glutaryl CoAdihydrolipoamide S succinyltransferase (GLCOASYNT), EC 2.3.1.61
   S-Glutaryldihydrolipoamide + CoA <=> Dihydrolipoamide + Glutaryl-CoA mitochondria  (cytosol)

5. 2 Oxoadipatelipoamde 2 oxidoreductase decarboxylating and acceptor succinylating (OXOADLR), EC 1.2.4.2
   2 Oxoadipate + H+ + Lipoamide => S-Glutaryldihydrolipoamide + CO2  (cytosol)